Alternate Carbon Metabolism in an organism or community that the file does not name
Subsystem of iECIAI39_1322 (pascalaldo/bigg_models_data), a genome-scale metabolic model of an organism or community that the file does not name. It holds 183 reactions and 162 genes.
The model file names no subsystems; reactions are grouped by the subsystem or pathway that their identifiers have in BiGG, VMH, KEGG or MetaCyc, so a group may be only a fragment of its pathway.

- 3-hydroxycinnamic acid + H+ + NADH + O2 -> 2,3-dihydroxicinnamic acid + H2O + NAD+ in the cytosol. 3-hydroxycinnamate hydroxylase (EC 1.14.13.127), encoded by ECIAI39_0331.
- 2,3-dihydroxicinnamic acid + O2 -> H+ + 2-hydroxy-6-ketononatrienedioate in the cytosol. 2,3-dihydroxycinnamate 1,2-dioxygenase (EC 1.13.11.16), encoded by ECIAI39_0330.
- H2O + 2-hydroxy-6-ketononatrienedioate -> Fumarate + H+ + 2-Oxopent-4-enoate in the cytosol. 2-hydroxy-6-ketononotrienedioate hydrolase (EC 3.7.1.14), encoded by ECIAI39_0329.
- H2O + 2-Oxopent-4-enoate -> 4-Hydroxy-2-oxopentanoate in the cytosol. 2-oxopent-4-enoate hydratase (EC 4.2.1.80), encoded by ECIAI39_0328.
- 4-Hydroxy-2-oxopentanoate -> Acetaldehyde + Pyruvate in the cytosol. 4-hydroxy-2-oxopentanoate aldolase (EC 4.1.2, 4.1.2.n4, 4.1.3.39), encoded by ECIAI39_0326.
- Acetaldehyde + H2O + NAD+ -> Acetate + 2 H+ + NADH in the cytosol. aldehyde dehydrogenase (acetaldehyde, NAD) (EC 1.2.1.3, 1.2.1.5), encoded by ECIAI39_1651.
- Acetaldehyde + H2O + NADP+ -> Acetate + 2 H+ + NADPH in the cytosol. aldehyde dehydrogenase (acetaldehyde, NADP) (EC 1.2.1.-, 1.2.1.4, 1.2.1.5), encoded by ECIAI39_4105.
- 2-Dehydro-3-deoxy-D-galactonate 6-phosphate <-> Glyceraldehyde 3-phosphate + Pyruvate in the cytosol. 2-dehydro-3-deoxy-6-phosphogalactonate aldolase (EC 4.1.2.21, 4.1.2.55), encoded by ECIAI39_4295.
- D-Tagatose 1,6-biphosphate <-> Dihydroxyacetone phosphate + Glyceraldehyde 3-phosphate in the cytosol. Tagatose-bisphosphate aldolase (EC 4.1.2.40), encoded by (ECIAI39_3631 and ECIAI39_3638) or (ECIAI39_0922 and ECIAI39_0921).
- L-Fuculose 1-phosphate <-> Dihydroxyacetone phosphate + L-Lactaldehyde in the cytosol. L-fuculose 1-phosphate aldolase (EC 4.1.2.17), encoded by ECIAI39_3222.
- Glycerol 3-phosphate + NADP+ <-> Dihydroxyacetone phosphate + H+ + NADPH in the cytosol. glycerol-3-phosphate dehydrogenase (NADP) (EC 1.1.1.94), encoded by ECIAI39_4129.
- L-Rhamnulose 1-phosphate <-> Dihydroxyacetone phosphate + L-Lactaldehyde in the cytosol. Rhamnulose-1-phosphate aldolase (EC 4.1.2.19), encoded by ECIAI39_3095.
- H+ + L-Lactaldehyde + NADH <-> (S)-Propane-1,2-diol + NAD+ in the cytosol. lacaldehyde reductase (S-propane-1,2-diol forming) (EC 1.1.1.77), encoded by ECIAI39_3221.
- methylisocitrate <-> Pyruvate + Succinate in the cytosol. methylisocitrate lyase (EC 4.1.3.30), encoded by ECIAI39_0348.
- Propanoyl-CoA + Succinate -> Propionate (n-C3:0) + Succinyl-CoA in the cytosol. Propanoyl-CoA: succinate CoA-transferase (EC 2.8.3.1), encoded by ECIAI39_3334.
- ATP + CoA + Propionate (n-C3:0) -> ADP + Phosphate + Propanoyl-CoA in the cytosol. acetate-CoA ligase (ADP-forming) (EC 6.2.1.13), encoded by ECIAI39_4491.
- H2O + Oxaloacetate + Propanoyl-CoA -> 2-Methylcitrate + CoA + H+ in the cytosol. 2-methylcitrate synthase (EC 2.3.3.5), encoded by ECIAI39_0347.
- 2-Methylcitrate -> cis-2-Methylaconitate + H2O in the cytosol. 2-methylcitrate dehydratase (EC 4.2.1.79), encoded by ECIAI39_0346.
- cis-2-Methylaconitate + H2O <-> methylisocitrate in the cytosol. 2-methylisocitrate dehydratase (EC 4.2.1.99), encoded by ECIAI39_0118.
- Phosphate + Propanoyl-CoA -> CoA + Propanoyl phosphate in the cytosol. Phosphate acetyltransferase (EC 2.3.1.222, 2.3.1.8), encoded by ECIAI39_2444.
- ADP + Propanoyl phosphate <-> ATP + Propionate (n-C3:0) in the cytosol. Propionate kinase (EC 2.7.2.15), encoded by ECIAI39_3616.
- Succinyl-CoA -> (S)-Methylmalonyl-CoA in the cytosol. Methylmalonyl-CoA mutase, encoded by ECIAI39_3331.
- H+ + (S)-Methylmalonyl-CoA -> CO2 + Propanoyl-CoA in the cytosol. Methylmalonyl-CoA decarboxylase (EC 4.1.1.41, 4.1.1.9), encoded by ECIAI39_3333.
- Succinyl-CoA -> R Methylmalonyl CoA in the cytosol. Methylmalonyl CoA mutase (EC 5.4.99.2), encoded by ECIAI39_3331.
- 3-(3-hydroxy-phenyl)propionate + H+ + NADH + O2 -> 3-(2,3-Dihydroxyphenyl)propanoate + H2O + NAD+ in the cytosol. 3-(3-hydroxy-phenyl)propionate hydroxylase (EC 1.14.13.127), encoded by ECIAI39_0331.
- 3-(2,3-Dihydroxyphenyl)propanoate + O2 -> H+ + 2-Hydroxy-6-oxonona-2,4-diene-1,9-dioate in the cytosol. 2,3-dihydroxypheylpropionate 1,2-dioxygenase (EC 1.13.11.16), encoded by ECIAI39_0330.
- H2O + 2-Hydroxy-6-oxonona-2,4-diene-1,9-dioate -> H+ + 2-Oxopent-4-enoate + Succinate in the cytosol. 2-hydroxy-6-ketonona-2,4-dienedioic acid hydrolase (EC 3.7.1.14), encoded by ECIAI39_0329.
- D-Ribulose 5-phosphate <-> D-Arabinose 5-phosphate in the cytosol. arabinose-5-phosphate isomerase (EC 5.3.1.13), encoded by ECIAI39_3692 or ECIAI39_2894.
- 1,4-alpha-D-glucan -> Maltohexaose in the cytosol. alpha-amylase, encoded by ECIAI39_1128.
- Maltose + Maltohexaose -> D-Glucose + Maltoheptaose in the cytosol. Amylomaltase (maltohexaose) (EC 2.4.1.25), encoded by ECIAI39_3897.
- Acetyl-CoA + D-Glucose <-> 6-Acetyl-D-glucose + CoA in the cytosol. D-glucose O-acetyltransferase (EC 2.3.1.79), encoded by ECIAI39_0215.
- D-Glucose <-> D-Fructose in the cytosol. xylose isomerase (EC 5.3.1.5), encoded by ECIAI39_4077.
- ATP + D-Fructose -> ADP + D-Fructose 6-phosphate + H+ in the cytosol. hexokinase (D-fructose:ATP) (EC 2.7.1.1, 2.7.1.4), encoded by ECIAI39_0287.
- Allulose 6-phosphate <-> D-Fructose 6-phosphate in the cytosol. Allulose 6-phosphate epimerase (EC 5.1.3, 5.1.3.-), encoded by ECIAI39_4509.
- D-Fructose 6-phosphate + H2O -> D-Fructose + Phosphate in the cytosol. D-fructose 6-phosphate phosphatase, encoded by ECIAI39_0799.
- D-Mannitol 1-phosphate + NAD+ <-> D-Fructose 6-phosphate + H+ + NADH in the cytosol. mannitol-1-phosphate 5-dehydrogenase (EC 1.1.1.17), encoded by ECIAI39_4115.
- D-Mannose 6-phosphate <-> D-Fructose 6-phosphate in the cytosol. mannose-6-phosphate isomerase (EC 5.3.1.8), encoded by ECIAI39_1445.
- NAD+ + D-Sorbitol 6-phosphate <-> D-Fructose 6-phosphate + H+ + NADH in the cytosol. sorbitol-6-phosphate dehydrogenase (EC 1.1.1.140), encoded by ECIAI39_2891.
- H2O + Maltoheptaose -> D-Glucose + Maltohexaose in the cytosol. Maltodextrin glucosidase (maltoheptaose) (EC 3.2.1.20), encoded by ECIAI39_0279.
- H2O + Maltohexaose -> D-Glucose + Maltopentaose in the cytosol. Maltodextrin glucosidase (maltohexaose) (EC 3.2.1.20), encoded by ECIAI39_0279.
- Maltose + Maltopentaose -> D-Glucose + Maltohexaose in the cytosol. Amylomaltase (maltopentaose) (EC 2.4.1.25), encoded by ECIAI39_3897.
- Maltohexaose + Phosphate <-> D-Glucose 1-phosphate + Maltopentaose in the cytosol. Maltodextrin phosphorylase (maltohexaose) (EC 2.4.1.1), encoded by ECIAI39_3898.
- Maltopentaose + Phosphate <-> D-Glucose 1-phosphate + Maltotetraose in the cytosol. Maltodextrin phosphorylase (maltopentaose) (EC 2.4.1.1), encoded by ECIAI39_3898.
- Maltoheptaose + Phosphate <-> D-Glucose 1-phosphate + Maltohexaose in the cytosol. Maltodextrin phosphorylase (maltoheptaose) (EC 2.4.1.1), encoded by ECIAI39_3898.
- D-Glucose 1-phosphate <-> D-Glucose 6-phosphate in the cytosol. phosphoglucomutase (EC 5.4.2.2, 5.4.2.5, 5.4.2.8), encoded by ECIAI39_2880 or ECIAI39_0646.
- D-Glucose 6-phosphate + UDPglucose -> H+ + alpha,alpha'-Trehalose 6-phosphate + UDP in the cytosol. alpha,alpha-trehalose-phosphate synthase (UDP-forming) (EC 2.4.1.15), encoded by ECIAI39_1156.
- H2O + alpha,alpha'-Trehalose 6-phosphate -> D-Glucose 6-phosphate + D-Glucose in the cytosol. trehalose-6-phosphate hydrolase (EC 3.2.1.122, 3.2.1.93), encoded by ECIAI39_4714.
- H2O + alpha,alpha'-Trehalose 6-phosphate -> Phosphate + Trehalose in the cytosol. trehalose-phosphatase (EC 3.1.3.12), encoded by ECIAI39_1155.
- H2O + Trehalose -> 2 D-Glucose in the cytosol. alpha,alpha-trehalase (EC 3.2.1.28), encoded by ECIAI39_4022.
- alpha-D-Galactose 1-phosphate + UDPglucose <-> D-Glucose 1-phosphate + UDPgalactose in the cytosol. UDPglucose--hexose-1-phosphate uridylyltransferase (EC 2.7.7.12), encoded by ECIAI39_0726.
- UDPglucose <-> UDPgalactose in the cytosol. UDPglucose 4-epimerase (EC 5.1.3.2), encoded by ECIAI39_0727.
- Maltose + Maltotetraose -> D-Glucose + Maltopentaose in the cytosol. Amylomaltase (maltotetraose) (EC 2.4.1.25), encoded by ECIAI39_3897.
- H2O + Maltopentaose -> D-Glucose + Maltotetraose in the cytosol. Maltodextrin glucosidase (maltopentaose) (EC 3.2.1.20, 3.2.1.74), encoded by ECIAI39_0279.
- H2O + Maltotetraose -> D-Glucose + Maltotriose in the cytosol. Maltodextrin glucosidase (maltotetraose), encoded by ECIAI39_0279.
- Maltose + Maltotriose -> D-Glucose + Maltotetraose in the cytosol. Amylomaltase (maltotriose) (EC 2.4.1.25), encoded by ECIAI39_3897.
- H2O + Maltotriose -> D-Glucose + Maltose in the cytosol. Maltodextrin glucosidase (maltotriose) (EC 3.2.1.20), encoded by ECIAI39_0279.
- Acetyl-CoA + Maltose <-> Acetyl-maltose + CoA in the cytosol. maltose O-acetyltransferase (EC 2.3.1.79), encoded by ECIAI39_0215.
- 1,4-alpha-D-glucan -> Maltohexaose in the periplasm. alpha-amylase (periplasm), encoded by ECIAI39_4083.
- Arbutin 6-phosphate + H2O -> D-Glucose 6-phosphate + Hydroquinone in the cytosol. Arbutin 6-phosphate glucohydrolase (EC 3.2.1.86), encoded by ECIAI39_3317.
- Acetoacetate + Acetyl-CoA -> Acetoacetyl-CoA + Acetate in the cytosol. acetyl-CoA:acetoacetyl-CoA transferase (EC 2.8.3.8, 2.8.3.9), encoded by ECIAI39_2359 and ECIAI39_2360.
- N-Acetyl-D-galactosamine 1-phosphate + H2O -> N-Acetyl-D-galactosamine + Phosphate in the periplasm. N-acetyl-D-galactosamine 1-phosphatase (periplasm) (EC 3.1.3.10), no gene assigned.
- N-Acetyl-D-glucosamine 1-phosphate + H2O -> N-Acetyl-D-glucosamine + Phosphate in the periplasm. N-acetyl-D-glucosamine 1-phosphatase (periplasm) (EC 3.1.3.10), no gene assigned.
- N-acetylmuramate 6-phosphate + H2O -> N-Acetyl-D-glucosamine 6-phosphate + D-Lactate in the cytosol. N-acetylmuramate 6-phosphate hydrolase (EC 4.2.1.126), encoded by ECIAI39_2573.
- N-Acetyl-D-glucosamine 6-phosphate + H2O -> Acetate + D-Glucosamine 6-phosphate in the cytosol. N-acetylglucosamine-6-phosphate deacetylase (EC 3.5.1.25), encoded by ECIAI39_0634.
- D-Glucosamine 6-phosphate + H2O -> D-Fructose 6-phosphate + Ammonium in the cytosol. glucosamine-6-phosphate deaminase (EC 3.5.99.6), encoded by ECIAI39_0635.
- N-Acetyl-D-mannosamine 6-phosphate <-> N-Acetyl-D-glucosamine 6-phosphate in the cytosol. N-acetylmannosamine 6-phosphate epimerase (EC 5.1.3.9), encoded by ECIAI39_3712.
- N-Acetylneuraminate -> N-Acetyl-D-mannosamine + Pyruvate in the cytosol. N-Acetylneuraminate lyase (EC 4.1.3.3), encoded by ECIAI39_3714.
- N-Acetyl-D-mannosamine + ATP -> N-Acetyl-D-mannosamine 6-phosphate + ADP + H+ in the cytosol. N-acetyl-D-mannosamine kinase (EC 2.7.1.60), encoded by ECIAI39_3711.
- Adenosine + H2O -> Adenine + D-Ribose in the cytosol. adenosine hydrolase (EC 3.2.2.1, 3.2.2.7, 3.2.2.8), encoded by ECIAI39_0031.
- ATP + D-Ribose -> ADP + H+ + alpha-D-Ribose 5-phosphate in the cytosol. ribokinase (EC 2.7.1.15), encoded by ECIAI39_4357.
- alpha-D-Ribose 1-phosphate <-> alpha-D-Ribose 5-phosphate in the cytosol. phosphopentomutase (EC 5.4.2, 5.4.2.2, 5.4.2.7), encoded by ECIAI39_3858 or ECIAI39_4915.
- H2O + alpha-D-Ribose 5-phosphate -> Phosphate + D-Ribose in the cytosol. ribose 5-phosphate phosphatase, encoded by ECIAI39_0799.
- D-Glyceraldehyde + H+ + NADH <-> Glycerol + NAD+ in the cytosol. alcohol dehydrogenase (glycerol) (EC 1.1.1.21, 1.1.1.72), encoded by ECIAI39_0322.
- Glycerol + NAD+ -> Dihydroxyacetone + H+ + NADH in the cytosol. Glycerol dehydrogenase (EC 1.1.1.6), encoded by ECIAI39_3043.
- Dihydroxyacetone + Phosphoenolpyruvate -> Dihydroxyacetone phosphate + Pyruvate in the cytosol. Dihydroxyacetone phosphotransferase (EC 2.7.1.121), encoded by ECIAI39_1536 and ECIAI39_1535 and ECIAI39_1534 and ECIAI39_2561 and ECIAI39_2562.
- ATP + Glycerol -> ADP + Glycerol 3-phosphate + H+ in the cytosol. glycerol kinase (EC 2.7.1.30), encoded by ECIAI39_3070.
- Glycerol 3-phosphate + H2O -> Glycerol + Phosphate in the cytosol. glycerol-3-phosphatase (EC 3.1.3.2, 3.1.3.21), encoded by ECIAI39_0799.
- H2O + NADP+ + Propanal -> 2 H+ + NADPH + Propionate (n-C3:0) in the cytosol. aldehyde dehydrogenase (propanal, NADP), encoded by ECIAI39_4105.
- Butanal + H2O + NAD+ -> Butyrate (n-C4:0) + 2 H+ + NADH in the cytosol. aldehyde dehydrogenase (butanal, NAD), no gene assigned.
- Acetyl-CoA + Butyrate (n-C4:0) -> Acetate + Butanoyl-CoA in the cytosol. Acetyl-CoA:butyrate-CoA transferase (EC 2.8.3.8), encoded by ECIAI39_2359 and ECIAI39_2360.
- D-Allose + ATP -> ADP + D-Allose 6-phosphate + H+ in the cytosol. Allose kinase (EC 2.7.1.55), encoded by ECIAI39_4508.
- D-Allose 6-phosphate <-> Allulose 6-phosphate in the cytosol. Allose 6-phosphate isomerase (EC 5.3.1.6), encoded by ECIAI39_4514.
- Allantoate + 2 H2O + 2 H+ -> CO2 + 2 Ammonium + (-)-Ureidoglycolate in the cytosol. allantoate amidohydrolase (EC 3.5.3.9), encoded by ECIAI39_0479.
- NAD+ + (-)-Ureidoglycolate -> H+ + NADH + Oxalureate in the cytosol. ureidoglycolate dehydrogenase (EC 1.1.1.154, 1.1.1.350), encoded by ECIAI39_0480.
- D-Altronate -> 2-Dehydro-3-deoxy-D-gluconate + H2O in the cytosol. altronate hydrolase (EC 4.2.1.7), encoded by ECIAI39_3588.
- 2-Dehydro-3-deoxy-D-gluconate + ATP -> 2-Dehydro-3-deoxy-D-gluconate 6-phosphate + ADP + H+ in the cytosol. 2-dehydro-3-deoxygluconokinase (EC 2.7.1.178, 2.7.1.45), encoded by ECIAI39_4029.
- L-Arabinose <-> L-Ribulose in the cytosol. L-arabinose isomerase (EC 5.3.1.4, 5.3.1.5), encoded by ECIAI39_0065.
- ATP + L-Ribulose -> ADP + H+ + L-Ribulose 5-phosphate in the cytosol. L-ribulokinase (L-ribulose) (EC 2.7.1.16), encoded by ECIAI39_0066.
- L-Ribulose 5-phosphate <-> D-Xylulose 5-phosphate in the cytosol. L-ribulose-phosphate 4-epimerase (EC 5.1.3.4), encoded by ECIAI39_4663 or ECIAI39_4095 or ECIAI39_0064.
- L-ascorbate-6-phosphate + H2O -> 3-keto-L-gulonate-6-phosphate + H+ in the cytosol. L-ascorbate 6-phosphate lactonase (EC 3.1.1, 3.1.1.-), encoded by ECIAI39_4657.
- 3-keto-L-gulonate-6-phosphate + H+ -> CO2 + L-Xylulose 5-phosphate in the cytosol. 3-keto-L-gulonate 6-phosphate decarboxylase (EC 4.1.1.85), encoded by ECIAI39_4661 or ECIAI39_4093.
- L-Xylulose 5-phosphate -> L-Ribulose 5-phosphate in the cytosol. L-xylulose 5-phosphate 3-epimerase (EC 5.-.-.-, 5.1.3.22), encoded by ECIAI39_4662.
- trans-Cinnamate + H+ + NADH + O2 -> cis-3-(3-carboxyethenyl)-3,5-cyclohexadiene-1,2-diol + NAD+ in the cytosol. Cinnamate dioxygenase (EC 1.14.12.19), encoded by ECIAI39_2739 and ECIAI39_2740 and ECIAI39_2741 and ECIAI39_2743.
- cis-3-(3-carboxyethenyl)-3,5-cyclohexadiene-1,2-diol + NAD+ -> 2,3-dihydroxicinnamic acid + H+ + NADH in the cytosol. 2,3-dihydroxycinnamate dehydrogenase (EC 1.3.1.87), encoded by ECIAI39_2742.
- Cytidine + H2O -> Cytosine + D-Ribose in the cytosol. Cytidine hydrolase (EC 3.2.2.3, 3.2.2.8), encoded by ECIAI39_2302 or ECIAI39_0619 or ECIAI39_0031.
- 2,3-diaminopropionate + H2O -> 2 Ammonium + Pyruvate in the cytosol. 2,3-diaminopropionate amonnia lyase (EC 4.3.1.15), encoded by ECIAI39_3286.
- diacetylchitobiose-6-phosphate + H2O -> N-Acetyl-D-glucosamine 6-phosphate + N-Acetyl-D-glucosamine in the cytosol. diacetylchitobiose-6-phosphate hydrolase, encoded by ECIAI39_1320.
- 6,7-Dihydropteridine + 3 H+ + NADPH -> NADP+ + 5,6,7,8-tetrahydropteridine in the cytosol. dihydropteridine reductase (EC 1.5.1.34), encoded by ECIAI39_0553. Closed in the default model.
- 6,7-Dihydropteridine + 3 H+ + NADH -> NAD+ + 5,6,7,8-tetrahydropteridine in the cytosol. dihydropteridine reductase (NADH) (EC 1.5.1.34), encoded by ECIAI39_0553. Closed in the default model.
- 2,5-diketo-D-gluconate + H+ + NADPH -> 2-Dehydro-L-gulonate + NADP+ in the cytosol. 2,5-diketo-D-gluconate reductase, encoded by ECIAI39_0442 or ECIAI39_3506.
- 2-Dehydro-L-gulonate + H+ + NADH -> D-Gluconate + NAD+ in the cytosol. 2-Dehydro-L-gulonate reductase to gluconate (NADH), encoded by ECIAI39_4061.
- 5-Dehydro-D-gluconate + H+ + NADPH <-> D-Gluconate + NADP+ in the cytosol. 5-dehydro-D-gluconate reductase (EC 1.1.1, 1.1.1.69), encoded by ECIAI39_4739.
- ATP + D-Gluconate -> 6-Phospho-D-gluconate + ADP + H+ in the cytosol. gluconokinase (EC 2.7.1.12), encoded by ECIAI39_4741 or ECIAI39_3919.
- 2-Dehydro-L-gulonate + H+ + NADPH -> D-Gluconate + NADP+ in the cytosol. 2-Dehydro-L-gulonate reductase to gluconate (NADPH), encoded by ECIAI39_4061.
- 2-Dehydro-L-gulonate + H+ + NADH -> L-Idonate + NAD+ in the cytosol. 2-dehydro-L-gulonate reductase (NADH), encoded by ECIAI39_4061.
- 5-Dehydro-D-gluconate + H+ + NADH <-> L-Idonate + NAD+ in the cytosol. L-idonate 5-dehydrogenase (EC 1.1.1.264, 1.1.1.366), encoded by ECIAI39_4740.
- 2-Dehydro-L-gulonate + H+ + NADPH -> L-Idonate + NADP+ in the cytosol. 2-dehydro-L-gulonate reductase (NADPH), encoded by ECIAI39_4061.
- 2,5-diketo-D-gluconate + H+ + NADH -> 5-Dehydro-D-gluconate + NAD+ in the cytosol. 2,5-diketo-D-gluconate reductase (NADH), encoded by ECIAI39_4061.
- 5-Dehydro-D-gluconate + H+ + NADPH -> L-Idonate + NADP+ in the cytosol. L-indonate 5-dehydrogenase (NADP) (EC 1.1.1.264), encoded by ECIAI39_4740.
- 2,5-diketo-D-gluconate + H+ + NADPH -> 5-Dehydro-D-gluconate + NADP+ in the cytosol. 2,5-diketo-D-gluconate reductase (NADPH) (EC 1.1.1, 1.1.1.215), encoded by ECIAI39_4061.
- 2,3-Dioxo-L-gulonate + H+ + NADH -> 3-Dehydro-L-gulonate + NAD+ in the cytosol. 2,3 dioxo-L-gulonate reductase (EC 1.1.1.130), encoded by ECIAI39_4087.
- 3-Dehydro-L-gulonate + ATP -> 3-keto-L-gulonate-6-phosphate + ADP + H+ in the cytosol. 3-keto-L-gulonate kinase (EC 2.7.1.53), encoded by ECIAI39_4092.
- D-tartrate -> H2O + Oxaloacetate in the cytosol. D(-)-tartrate dehydratase (EC 4.2.1.81), encoded by ECIAI39_1446.
- L-Fucose <-> L-fuculose in the cytosol. L-fucose isomerase (EC 5.3.1.3), encoded by ECIAI39_3224.
- ATP + L-fuculose -> ADP + L-Fuculose 1-phosphate + H+ in the cytosol. L-fuculokinase (EC 2.7.1.51), encoded by ECIAI39_3225.
- ATP + D-Fructose 1-phosphate -> ADP + D-Fructose 1,6-bisphosphate + H+ in the cytosol. fructose-1-phosphate kinase (EC 2.7.1.56), encoded by ECIAI39_2308.
- Glycerol 2-phosphate + H2O -> Glycerol + Phosphate in the cytosol. glycerol-2-phosphate phosphatase (EC 3.1.3.19), encoded by ECIAI39_2734.
- Glycerol 2-phosphate + H2O -> Glycerol + Phosphate in the periplasm. glycerol 2-phosphate phosphatase (periplasmic) (EC 3.1.3.19), encoded by ECIAI39_4476.
- alpha-D-Galactose 1-phosphate + H2O -> D-Galactose + Phosphate in the periplasm. D-galactose 1-phosphatase (EC 3.1.3.94), encoded by ECIAI39_2152.
- D-Galactarate -> 5-Dehydro-4-deoxy-D-glucarate + H2O in the cytosol. galactarate dehydratase (EC 4.2.1.42), encoded by ECIAI39_3627.
- 5-Dehydro-4-deoxy-D-glucarate -> 2-Hydroxy-3-oxopropanoate + Pyruvate in the cytosol. 5-dehydro-4-deoxyglucarate aldolase (EC 4.1.2.20), encoded by ECIAI39_3625.
- 2-Hydroxy-3-oxopropanoate + H+ + NADH <-> (R)-Glycerate + NAD+ in the cytosol. tartronate semialdehyde reductase (EC 1.1.1, 1.1.1.60), encoded by ECIAI39_3624.
- D-Galactonate -> 2-Dehydro-3-deoxy-D-galactonate + H2O in the cytosol. galactonate dehydratase (EC 4.2.1.140, 4.2.1.6), encoded by ECIAI39_4294.
- 2-Dehydro-3-deoxy-D-galactonate + ATP -> 2-Dehydro-3-deoxy-D-galactonate 6-phosphate + ADP + H+ in the cytosol. 2-dehydro-3-deoxygalactonokinase (EC 2.7.1.178, 2.7.1.58), encoded by ECIAI39_4296.
- beta D-Galactose -> D-Galactose in the periplasm. aldose-1-epimerase (EC 5.1.3.3), encoded by ECIAI39_0724.
- H2O + Melibiose -> D-Galactose + D-Glucose in the cytosol. a-galactosidase (melibiose) (EC 3.2.1.22), encoded by ECIAI39_4543.
- ATP + D-Galactose <-> ADP + alpha-D-Galactose 1-phosphate + H+ in the cytosol. galactokinase (EC 2.7.1.6), encoded by ECIAI39_0970 or ECIAI39_0725.
- D-Glucarate -> 5-Dehydro-4-deoxy-D-glucarate + H2O in the cytosol. glucarate dehydratase (EC 4.2.1.40), encoded by ECIAI39_3210 or ECIAI39_3209.
- Galactitol 1-phosphate + NAD+ <-> H+ + NADH + D-Tagatose 6-phosphate in the cytosol. Galactitol-1-phosphate dehydrogenase (EC 1.1.1.251, 1.1.1.), encoded by ECIAI39_0926.
- ATP + D-Tagatose 6-phosphate -> ADP + H+ + D-Tagatose 1,6-biphosphate in the cytosol. Phosphofructokinase (EC 2.7.1.11, 2.7.1.144, 2.7.1.56), encoded by ECIAI39_3080.
- D-Glucuronate <-> D-Fructuronate in the cytosol. glucuronate isomerase (D-glucuronate) (EC 5.3.1.12), encoded by ECIAI39_3589.
- D-Mannonate + NAD+ <-> D-Fructuronate + H+ + NADH in the cytosol. Mannonate oxidoreductase (EC 1.1.1.57), encoded by ECIAI39_4796.
- D-Galacturonate <-> D-Tagaturonate in the cytosol. glucuronate isomerase (D-galacturonate) (EC 5.3.1.12), encoded by ECIAI39_3589.
- D-Altronate + NAD+ <-> H+ + NADH + D-Tagaturonate in the cytosol. tagaturonate reductase (EC 1.1.1.58), encoded by ECIAI39_1785.
- D-Glucuronate 1-phosphate + H2O -> D-Glucuronate + Phosphate in the periplasm. Glucuronate 1-phosphate phosphatase (periplasm), no gene assigned.
- H+ + Hydroxypyruvate + NADH -> (R)-Glycerate + NAD+ in the cytosol. Hydroxypyruvate reductase (NADH) (EC 1.1.1.26, 1.1.1.29, 1.1.1.81), encoded by ECIAI39_2130 or ECIAI39_4061.
- H+ + Hydroxypyruvate + NADPH -> (R)-Glycerate + NADP+ in the cytosol. Hydroxypyruvate reductase (NADPH) (EC 1.1.1, 1.1.1.79, 1.1.1.81), encoded by ECIAI39_2130 or ECIAI39_4061.
- Acetyl-CoA + Hexanoate (n-C6:0) -> Acetate + Hexanoyl-CoA (n-C6:0CoA) in the cytosol. Acetyl-CoA:hexanoate-CoA transferase (EC 2.8.3.8), encoded by ECIAI39_2359 and ECIAI39_2360.
- H2O + Lactose -> D-Galactose + D-Glucose in the cytosol. b-galactosidase (EC 3.2.1.108, 3.2.1.23), encoded by ECIAI39_0334.
- H2O + Lactose -> D-Galactose + D-Glucose in the periplasm. b-galactosidase (EC 3.2.1.108, 3.2.1.23), encoded by ECIAI39_0864.
- L-Lyxose -> L-Xylulose in the cytosol. Lyxose isomerase (EC 5.3.1.-), encoded by ECIAI39_3092.
- ATP + L-Xylulose -> ADP + H+ + L-Xylulose 5-phosphate in the cytosol. L-xylulokinase (EC 2.7.1.53), encoded by ECIAI39_0066 or ECIAI39_4092.
- D-Malate + NAD+ -> CO2 + NADH + Pyruvate in the cytosol. malate decarboxylating oxidoreductase (decarboxylating) (EC 1.1.1.83), encoded by ECIAI39_1253.
- D-Mannonate -> 2-Dehydro-3-deoxy-D-gluconate + H2O in the cytosol. D-mannonate hydrolyase (EC 4.2.1.8), encoded by ECIAI39_4795.
- 2-Oxobutanoate + CoA -> Formate + Propanoyl-CoA in the cytosol. 2-Oxobutanoate formate lyase (EC 2.3.1, 2.3.1.54), encoded by ((ECIAI39_2246 and ECIAI39_2245) and ECIAI39_2787) or (ECIAI39_2246 and ECIAI39_2245) or (ECIAI39_2246 and ECIAI39_3615).
- Formyl-CoA + Oxalate <-> Formate + Oxalyl-CoA in the cytosol. Formyl-CoA Transferase (EC 2.8.3.16), encoded by ECIAI39_2517.
- H+ + Oxalyl-CoA -> CO2 + Formyl-CoA in the cytosol. Oxalyl-CoA decarboxylase (EC 4.1.1.8), encoded by ECIAI39_2516.
- 2-Phosphoglycolate + H2O -> Glycolate + Phosphate in the cytosol. Phosphoglycolate phosphatase (EC 3.1.3.18), encoded by ECIAI39_3863.
- Glycolate + Ubiquinone-8 -> Glyoxylate + Ubiquinol-8 in the cytosol. Glycolate oxidase, encoded by ECIAI39_3467 and ECIAI39_3465 and ECIAI39_3466.
- Glycolate + Menaquinone 8 -> Glyoxylate + Menaquinol 8 in the cytosol. Glycolate oxidase, encoded by ECIAI39_3467 and ECIAI39_3465 and ECIAI39_3466.
- 2-Demethylmenaquinone 8 + Glycolate -> 2-Demethylmenaquinol 8 + Glyoxylate in the cytosol. Glycolate oxidase, encoded by ECIAI39_3467 and ECIAI39_3465 and ECIAI39_3466.
- 6 H2O + myo-Inositol hexakisphosphate -> myo-Inositol + 6 Phosphate in the periplasm. Phytase (periplasm), encoded by ECIAI39_2166.
- D-Mannose 1-phosphate <-> D-Mannose 6-phosphate in the cytosol. phosphomannomutase (EC 5.4.2.8), encoded by ECIAI39_0967.
- H2O + D-Mannose 6-phosphate -> D-Mannose + Phosphate in the cytosol. mannose 6-phosphate phosphatase, encoded by ECIAI39_0799.
- ATP + D-Mannose -> ADP + H+ + D-Mannose 6-phosphate in the cytosol. hexokinase (D-mannose:ATP) (EC 2.7.1.1, 2.7.1.7), no gene assigned.
- 2-Deoxy-D-ribose 1-phosphate <-> 2-Deoxy-D-ribose 5-phosphate in the cytosol. phosphopentomutase 2 (deoxyribose) (EC 5.4.2.7), encoded by ECIAI39_4915.
- 2-Deoxy-D-ribose 5-phosphate -> Acetaldehyde + Glyceraldehyde 3-phosphate in the cytosol. deoxyribose-phosphate aldolase (EC 4.1.2.4), encoded by ECIAI39_4913.
- H+ + NADH + O2 + Phenylpropanoate -> cis-3-(3-carboxyethyl)-3,5-cyclohexadiene-1,2-diol + NAD+ in the cytosol. Phenylpropanoate Dioxygenase (EC 1.14.12.19), encoded by ECIAI39_2739 and ECIAI39_2740 and ECIAI39_2741 and ECIAI39_2743.
- cis-3-(3-carboxyethyl)-3,5-cyclohexadiene-1,2-diol + NAD+ -> 3-(2,3-Dihydroxyphenyl)propanoate + H+ + NADH in the cytosol. 2,3-dihydroxyphenylpropionate dehydrogenase (EC 1.3.1.87), encoded by ECIAI39_2742.
- ATP + alpha-D-Ribose 1-phosphate -> ADP + H+ + D-Ribose 1,5-bisphosphate in the cytosol. ribose 1-phosphokinase, no gene assigned.
- ATP + D-Ribose 1,5-bisphosphate -> ADP + 5-Phospho-alpha-D-ribose 1-diphosphate in the cytosol. ribose-1,5-bisphosphokinase (EC 2.7.4.23), encoded by ECIAI39_4518.
- H2O + alpha-D-Ribose 5-phosphate -> Phosphate + D-Ribose in the periplasm. ribose 5-phosphate phosphatase, encoded by ECIAI39_4476.
- L-Rhamnose <-> L-Rhamnulose in the cytosol. L-rhamnose isomerase (EC 5.3.1.14), encoded by ECIAI39_3092.
- ATP + L-Rhamnulose -> ADP + H+ + L-Rhamnulose 1-phosphate in the cytosol. rhamnulokinase (EC 2.7.1.5), encoded by ECIAI39_3091.
- L-tartrate -> H2O + Oxaloacetate in the cytosol. L(+)-tartrate dehydratase (EC 4.2.1.32), encoded by ECIAI39_3557 and ECIAI39_3558.
- 2-Oxoglutarate + O2 + Taurine -> Aminoacetaldehyde + CO2 + H+ + Sulfite + Succinate in the cytosol. Taurine dioxygenase (EC 1.14.11.17), encoded by ECIAI39_0313.
- H2O + Trehalose -> 2 D-Glucose in the periplasm. alpha,alpha-trehalase (periplasm) (EC 3.2.1.28), encoded by ECIAI39_1533.
- H2O + Uridine -> D-Ribose + Uracil in the cytosol. Uridine hydrolase (EC 3.2.2.3), encoded by ECIAI39_2302 or ECIAI39_0619 or ECIAI39_0031.
- D-Xylose <-> D-Xylulose in the cytosol. xylose isomerase (EC 5.3.1.5), encoded by ECIAI39_4077.
- ATP + D-Xylulose -> ADP + H+ + D-Xylulose 5-phosphate in the cytosol. xylulokinase (EC 2.7.1.17), encoded by ECIAI39_0066 or ECIAI39_4076.
- ATP + D-Tagatose-1-phosphate -> ADP + H+ + D-Tagatose 1,6-biphosphate in the cytosol. D Tagatose 1 phosphate kinase, encoded by ECIAI39_1331.
- chitobiose-6-phosphate + H2O -> N-Acetyl-D-glucosamine 6-phosphate + N-Acetyl-D-glucosamine in the cytosol. chitobiose-6-phosphate hydrolase, encoded by ECIAI39_1320. Closed in the default model.
- H2O + Salicin -> 2 Hydroxymethyl phenol + D-Glucose in the cytosol. Salicin hydrolase (EC 3.2.1.21), encoded by ECIAI39_1829.
- Cellobiose 6 phosphate -> D-Glucose 6-phosphate + D-Glucose in the cytosol. cellobiose hydrolase (EC 3.2.1.86), encoded by ECIAI39_1829.
- Cellobiose -> 2 D-Glucose in the cytosol. cellobiose hydrolase (EC 3.2.1.21, 3.2.1.74), encoded by ECIAI39_1829.
- D-Arabinose <-> D-Ribulose in the cytosol. L-fucose isomerase (EC 5.3.1.3), encoded by ECIAI39_3224.
- N Acetyl D galactosamine 6 phosphate -> D-Tagatose 6-phosphate in the cytosol. Galactosamine-6-phosphate isomerase, encoded by ECIAI39_3642.
- H2O + Sucrose -> D-Fructose + D-Glucose in the cytosol. sucrose hydrolyzing enzyme (EC 2.4.1.10, 2.4.1.4, 2.4.1.9), encoded by scrB.
- 2,3-dehydroadipyl-CoA + H2O -> (3S)-3-Hydroxyadipyl-CoA in the cytosol. 2,3-dehydroadipyl-CoA hydratase (EC 4.2.1.17), encoded by fadB or fadJ.
- gamma-glutamyl-gamma-butyraldehyde + H2O + NADP+ <-> gamma-glutamyl-gamma aminobutyric acid + 2 H+ + NADPH in the cytosol. gamma-glutamyl-gamma aminobutyric acid dehydrogenase (EC 1.2.1.-), encoded by ECIAI39_1651.
- gamma-glutamyl-gamma aminobutyric acid + H2O -> 4-Aminobutanoate + L-Glutamate in the cytosol. gamma-glutamyl-gamma-aminobutyric acid hydrolase (EC 3.5.1.94), encoded by ECIAI39_1649.
- ATP + L-Glutamate + Putrescine -> ADP + gamma-glutamyl-putrescine + H+ + Phosphate in the cytosol. gamma glutamyl putrescine synthase (EC 6.3.1.11), encoded by ECIAI39_1648.
- gamma-glutamyl-putrescine + H2O + O2 -> gamma-glutamyl-gamma-butyraldehyde + Hydrogen peroxide + Ammonium in the cytosol. gamma glutamyl putrescine oxidase, encoded by ECIAI39_1652.